Lysine metabolism in Staphylococcus aureus subsp aureus CIGC348
Subsystem of AGORA2 Staphylococcus aureus subsp aureus CIGC348, a genome-scale metabolic model of Staphylococcus aureus subsp aureus CIGC348, version 2.01. It holds 8 reactions and 8 genes.

- L-Aspartate 4-semialdehyde + Pyruvate ⇌ 4-hydroxy-tetrahydrodipicolinate + Water + proton in the cytosol. 4-hydroxy-tetrahydrodipicolinate synthase, encoded by 931458.3.2213.peg.
- 4-hydroxy-tetrahydrodipicolinate + proton + Nicotinamide adenine dinucleotide - reduced ⇌ Water + Nicotinamide adenine dinucleotide + 2,3,4,5-Tetrahydrodipicolinate in the cytosol. 4-hydroxy-tetrahydrodipicolinate reductase, encoded by 931458.3.2214.peg.
- L-glutamate + Water + proton + 2,3,4,5-Tetrahydrodipicolinate → LL-2,6-Diaminoheptanedioate + 2-Oxoglutarate in the cytosol. L,L-diaminopimelate aminotransferase (irreversible), encoded by 931458.3.2215.peg.
- LL-2,6-Diaminoheptanedioate ⇌ meso-2,6-Diaminoheptanedioate in the cytosol. diaminopimelate epimerase (EC 5.1.1.7), encoded by DH48_RS15345.
- meso-2,6-Diaminoheptanedioate + proton → Carbon dioxide + L-lysine in the cytosol. diaminopimelate decarboxylase (EC 4.1.1.20), encoded by 931458.3.2452_21.peg.
- proton + L-lysine → 1,5-Diaminopentane + Carbon dioxide in the cytosol. lysine decarboxylase (EC 4.1.1.18), encoded by DH48_RS09585.
- 2-Oxoglutarate + N6-Acetyl-LL-2,6-diaminoheptanedioate ⇌ N Acetyl L 2 amino 6 oxopimelate + L-glutamate in the cytosol. Acetyl-L,L-diaminopimelate aminotransferase (EC 2.6.1.-), encoded by 931458.3.2216.peg.
- Water + N6-Acetyl-LL-2,6-diaminoheptanedioate → LL-2,6-Diaminoheptanedioate + Acetate in the cytosol. N-acetyl-L,L-diaminopimelate deacetylase irreversible, encoded by 931458.3.2217_18.peg.